Path2Models BMID000000141113: Isoquinoline alkaloid biosynthesis
Organism: Tetragenococcus halophilus (strain DSM 20338 / JCM 20259 / NCIMB 9735 / NBRC 12172)
1 reaction.
The model assigns no subsystems; reactions are grouped by the KEGG pathway of their KEGG reaction, so a group may be only a fragment of its pathway. Arrows are two-way because the pipeline did not curate directions.

reaction | equation | compartment | EC | gene rule | PMID
MNXR32524_i: L-tyrosine:2-oxoglutarate aminotransferase | 2-oxoglutarate + L-tyrosine zwitterion <-> 3-(4-hydroxyphenyl)pyruvate + L-glutamate | intracellular | 2.6.1.1, 2.6.1.5, 2.6.1.57, 2.6.1.9 | - | -